A KEGG organism pathway
Organism: Lactobacillus amylovorus GRL 1112 (Prokaryotes > Bacteria > Bacilli > Lactobacillus)
Genes are placed on KEGG's reference pathway by orthology. The organism may not use every step.

Genes:
* LA2_07050: single-stranded-DNA-specific exonuclease [K07462; EC 3.1.-.-]
* LA2_00040: single-stranded DNA-binding protein [K03111]
* recF (LA2_00020): recombination protein F [K03629]
* LA2_06715: DNA repair protein recO [K03584]
* recR (LA2_01970): recombination protein RecR [K06187]
* recA (LA2_03435): recombinase [K03553]
* LA2_08635: DNA polymerase [K02335; EC 2.7.7.7]
* ruvA (LA2_02130): Holliday junction DNA helicase RuvA [K03550]
* ruvB (LA2_02135): Holliday junction DNA helicase RuvB [K03551; EC 5.6.2.4]
* LA2_07375: ATP-dependent DNA helicase RecG [K03655; EC 5.6.2.4]
* LA2_04335: exodeoxyribonuclease V alpha chain [K03581; EC 3.1.11.5]
* LA2_04980: DNA polymerase III, alpha subunit [K02337; EC 2.7.7.7]
* LA2_07135: DNA polymerase [K03763; EC 2.7.7.7]
* LA2_00010: DNA polymerase III, beta chain [K02338; EC 2.7.7.7]
* LA2_01960: DNA polymerase III, gamma/tau subunit [K02343; EC 2.7.7.7]
* LA2_04405: DNA polymerase III, delta subunit [K02340; EC 2.7.7.7]
* LA2_01990: DNA polymerase III, delta subunit [K02341; EC 2.7.7.7]
* LA2_03665: DNA polymerase III alpha chain [K02342; EC 2.7.7.7]
* LA2_09270: DNA polymerase III [K02342; EC 2.7.7.7]
* LA2_07435: Primosomal protein N' [K04066; EC 5.6.2.4]

Name of this pathway: Homologous recombination - Lactobacillus amylovorus GRL 1112
KEGG pathway lam03440
Class: Genetic Information Processing > Replication and repair
